Lactobacillus plantarum strain Nizo1840 (Tjmoutinho/Lactobacillus): Tryptophan metabolism
Organism: Lactiplantibacillus plantarum
3 reactions and 2 genes.
The model file names no subsystems; reactions are grouped by the subsystem or pathway that their identifiers have in BiGG, VMH, KEGG or MetaCyc, so a group may be only a fragment of its pathway.

1. rxn03366, EC 1.2.1.-
   H2O + NADP + 5-(2'-Formylethyl)-4,6-dihydroxypicolinate ⇌ NADPH + 2 H+ + 5-(2'-Carboxyethyl)-4,6-dihydroxypicolinate  (cytosol)
   Genes: 1590_._230_._peg_._514

2. rxn03365, EC 1.2.1.-
   H2O + NAD + 5-(2'-Formylethyl)-4,6-dihydroxypicolinate ⇌ NADH + 2 H+ + 5-(2'-Carboxyethyl)-4,6-dihydroxypicolinate  (cytosol)
   Genes: 1590_._230_._peg_._514

3. Indole-3-acetamide amidohydrolase, EC 3.5.1.4
   H2O + Indole-3-acetamide → NH3 + Indoleacetate  (cytosol)
   Genes: 1590_._230_._peg_._1437